agita_genomic (mishakula-group/Dechloromonas_agitata_GSM): (S)-propane-1,2-diol degradation
Organism: an organism or community that the file does not name
21 reactions and 8 genes.

- ATP-c0 + Acetate-c0 ⇌ ADP-c0 + Acetylphosphate-c0 in the cytosol. ATP:acetate phosphotransferase (EC 2.7.2.15, 2.7.2.1), encoded by NZ_KI912532_1_1583957_1585129 or NZ_KI912532_1_1933116_1931956 or NZ_KI912532_1_2188128_2186944.
- ATP-c0 + Propionate ⇌ ADP-c0 + Propionyl phosphate-c0 in the cytosol. ATP:propanoate phosphotransferase (EC 2.7.2.15, 2.7.2.1), encoded by NZ_KI912532_1_1583957_1585129 or NZ_KI912532_1_1933116_1931956 or NZ_KI912532_1_2188128_2186944.
- ATP-c0 + Butyrate ⇌ ADP-c0 + Butanoylphosphate-c0 in the cytosol. ATP:butanoate 1-phosphotransferase (EC 2.7.2.7, 2.7.2.1, 2.7.2.15, 2.7.2.14), encoded by NZ_KI912532_1_1583933_1585129 or NZ_KI912532_1_1933116_1931956 or NZ_KI912532_1_2188125_2186932.
- H+-c0 + ATP-c0 + Isobutyrate-c0 ⇌ ADP-c0 + 2-Methylpropionyl phosphate in the cytosol. ATP:branched-chain-fatty-acid 1-phosphotransferase (EC 2.7.2.7, 2.7.2.1, 2.7.2.15, 2.7.2.14), encoded by NZ_KI912532_1_1583933_1585129 or NZ_KI912532_1_1933116_1931956 or NZ_KI912532_1_2188125_2186932.
- Phosphate-c0 + Propionyl-CoA-c0 ⇌ CoA-c0 + Propionyl phosphate-c0 in the cytosol. propanoyl-CoA:phosphate propanoyltransferase (EC 2.3.1.222), encoded by NZ_KI912532_1_2186892_2186341.
- NAD-c0 + Ethanol-c0 ⇌ H+-c0 + NADH-c0 + Acetaldehyde-c0 in the cytosol. ethanol:NAD+ oxidoreductase (EC 1.1.1.1), encoded by NZ_KI912532_1_1578478_1579611.
- NAD-c0 + Retinol-c0 ⇌ H+-c0 + NADH-c0 + Retinal-c0 in the cytosol. retinol:NAD+ oxidoreductase (EC 1.1.1.1), encoded by NZ_KI912532_1_1578478_1579611.
- H+-c0 + NADH-c0 + Propanal-c0 ⇌ NAD-c0 + Optal-c0 in the cytosol. Propane-1,3-diol:NAD+ 1-oxidoreductase (EC 1.1.1.202), encoded by NZ_KI912532_1_1578478_1579611.
- NAD-c0 + Glycerol-c0 → H+-c0 + NADH-c0 + D-Glyceraldehyde-c0 in the cytosol. Glycerol:NAD+ oxidoreductase (EC 1.1.1.21, 1.1.1.139), encoded by NZ_KI912532_1_1578478_1579611 or NZ_KI912532_1_2258826_2259962. Closed in the default model.
- NAD-c0 + 2-phenylethanol-c0 ⇌ H+-c0 + NADH-c0 + alpha-Tolualdehyde-c0 in the cytosol. Phenylethylalcohol:NAD+ oxidoreductase (EC 1.1.1.1), encoded by NZ_KI912532_1_1578478_1579611.
- NAD-c0 + Tyrosol ⇌ H+-c0 + NADH-c0 + 4-Hydroxyphenylacetaldehyde-c0 in the cytosol. 4-Hydroxyphenylethanol:NAD+ oxidoreductase (EC 1.1.1.1), encoded by NZ_KI912532_1_1578478_1579611.
- NAD-c0 + 5beta-Cholestane-3alpha,7alpha,26-triol ⇌ H+-c0 + NADH-c0 + 3alpha,7alpha-Dihydroxy-5beta-cholestan-26-al in the cytosol. rxn03282 (EC 1.1.1.1), encoded by NZ_KI912532_1_1578478_1579611.
- NAD-c0 + 3,4-Dihydroxyphenylethyleneglycol-c0 ⇌ H+-c0 + NADH-c0 + 3,4-Dihydroxymandelaldehyde-c0 in the cytosol. 3,4-dihydroxyphenylethyleneglycol:NAD+ oxidoreductase (EC 1.1.1.1), encoded by NZ_KI912532_1_1578478_1579611.
- NAD-c0 + Isoamyl alcohol-c0 ⇌ H+-c0 + NADH-c0 + 3-Methylbutanal-c0 in the cytosol. 3-Methylbutanol:NAD(P) oxidoreductase (EC 1.1.1.1), encoded by NZ_KI912532_1_1578478_1579611.
- NAD-c0 + 1-Naphthalenemethanol ⇌ H+-c0 + NADH-c0 + 1-Naphthaldehyde in the cytosol. 1-hydroxymethylnaphthalene:NAD+ oxidoreductase (EC 1.1.1.1), encoded by NZ_KI912532_1_1578478_1579611.
- NAD-c0 + (2-Naphthyl)methanol ⇌ H+-c0 + NADH-c0 + 2-Naphthaldehyde in the cytosol. (2-naphthyl)methanol:NAD+ oxidoreductase (EC 1.1.1.1), encoded by NZ_KI912532_1_1578478_1579611.
- H+-c0 + NADH-c0 + Aldophosphamide ⇌ NAD-c0 + Alcophosphamide in the cytosol. alcophosphamide:NAD+ oxidoreductase (EC 1.1.1.1), encoded by NZ_KI912532_1_1578478_1579611.
- NAD-c0 + 2-Phenyl-1,3-propanediol monocarbamate ⇌ H+-c0 + NADH-c0 + 3-Carbamoyl-2-phenylpropionaldehyde in the cytosol. 2-phenyl-1,3-propanediol monocarbamate:NAD+ oxidoreductase (EC 1.1.1.1), encoded by NZ_KI912532_1_1578478_1579611.
- NAD-c0 + 4-Hydroxy-5-phenyltetrahydro-1,3-oxazin-2-one ⇌ H+-c0 + NADH-c0 + 5-Phenyl-1,3-oxazinane-2,4-dione in the cytosol. 4-hydroxy-5-phenyltetrahydro-1,3-oxazin-2-one:NAD+ oxidoreductase (EC 1.1.1.1), encoded by NZ_KI912532_1_1578478_1579611.
- NAD-c0 + trans-3-Chloro-2-propene-1-ol ⇌ H+-c0 + NADH-c0 + 3-Chloroallyl aldehyde in the cytosol. trans-3-Chloro-2-propene-1-ol:NAD+ oxidoreductase (EC 1.1.1.1), encoded by NZ_KI912532_1_1578478_1579611.
- NAD-c0 + cis-3-Chloro-2-propene-1-ol ⇌ H+-c0 + NADH-c0 + cis-3-Chloroallyl aldehyde in the cytosol. cis-3-Chloro-2-propene-1-ol:NAD+ oxidoreductase (EC 1.1.1.1), encoded by NZ_KI912532_1_1578478_1579611.

Genes: NZ_KI912532_1_1583957_1585129, NZ_KI912532_1_1933116_1931956, NZ_KI912532_1_2188128_2186944, NZ_KI912532_1_1578478_1579611, NZ_KI912532_1_2186892_2186341, NZ_KI912532_1_2258826_2259962, NZ_KI912532_1_1583933_1585129, NZ_KI912532_1_2188125_2186932